Thiamine metabolism in Escherichia coli PA11
Subsystem of AGORA2 Escherichia coli PA11, a genome-scale metabolic model of Escherichia coli PA11, version 2.01. It holds 14 reactions and 14 genes.

1. 4-amino-5-hydroxymethyl-2-methylpyrimidine synthetase (AHMMPS)
   5-amino-1-(5-phospho-D-ribosyl)imidazole + H2O => 4-Amino-5-hydroxymethyl-2-methylpyrimidine + glycolaldehyde + 0.5 O2 + phosphate  (cytosol)
   Genes: BB94_RS01810

2. hydroxymethylpyrimidine kinase (ATP) (HMPK1), EC 2.7.1.49
   4-Amino-5-hydroxymethyl-2-methylpyrimidine + ATP => 4-Amino-2-methyl-5-phosphomethylpyrimidine + ADP + H+  (cytosol)
   Genes: BB94_RS11300

3. phosphomethylpyrimidine kinase (PMPK), EC 2.7.4.7
   4-Amino-2-methyl-5-phosphomethylpyrimidine + ATP => 2-Methyl-4-amino-5-hydroxymethylpyrimidine diphosphate + ADP  (cytosol)
   Genes: 1051349.3.2714_18.peg

4. thiamine-phosphate diphosphorylase (TMPPP), EC 2.5.1.3
   2-Methyl-4-amino-5-hydroxymethylpyrimidine diphosphate + 4-Methyl-5-(2-phosphoethyl)-thiazole + H+ => Diphosphate + Thiamin monophosphate  (cytosol)
   Genes: BB94_RS01815

5. Thiamin Phosphatase (THMP), EC 3.1.3.1, 3.1.3.100, 3.1.3.2
   H2O + Thiamin monophosphate => phosphate + Thiamin  (cytosol)

6. thiamine kinase (TMK), EC 2.7.1.89
   ATP + Thiamin => ADP + H+ + Thiamin monophosphate  (cytosol)
   Genes: BB94_RS16570

7. thiamine-phosphate kinase (TMPK), EC 2.7.4.16
   ATP + Thiamin monophosphate => ADP + Thiamine diphosphate  (cytosol)
   Genes: BB94_RS20675

8. Thiamine-phosphate diphosphorylase (TMPPP_1)
   2-Methyl-4-amino-5-hydroxymethylpyrimidine diphosphate + 4-Methyl-5-[2-(phosphonooxy)ethyl]-1,3-thiazole-2-carboxylate + 2 H+ <=> CO2 + Diphosphate + Thiamin monophosphate  (cytosol)
   Genes: 1051349.3.4779_5.peg

9. 4-amino-2-methyl-5-phosphomethylpyrimidine synthetase (AMPMS2)
   5-amino-1-(5-phospho-D-ribosyl)imidazole + H2O + NAD+ => 4-Amino-2-methyl-5-phosphomethylpyrimidine + 2 Formate + 3 H+ + NADH  (cytosol)

10. 4-amino-2-methyl-5-phosphomethylpyrimidine synthetase (AMPMS3)
   5-amino-1-(5-phospho-D-ribosyl)imidazole + S-Adenosyl-L-methionine => 4-Amino-2-methyl-5-phosphomethylpyrimidine + carbon monoxide + 5-Deoxyadenosine + Formate + 2 H+ + L-methionine  (cytosol)
   Genes: 1051349.3.4780_16.peg

11. hydroxyethylthiazole kinase (HETZK), EC 2.7.1.50
   4-Methyl-5-(2-hydroxyethyl)-thiazole + ATP => 4-Methyl-5-(2-phosphoethyl)-thiazole + ADP + H+  (cytosol)
   Genes: BB94_RS11295

12. tRNA uracil 4-sulfurtransferase (THII)
   Adenylyl-[ThiS protein] + S-sulfanylcysteine-[IscS protein] + NADPH <=> AMP + HS-[IscS protein] + NADP+ + Thiocarboxy-[ThiS protein]  (cytosol)
   Genes: 1051349.3.621_15.peg

13. Thiazole synthase (DXYTST)
   1-deoxy-D-xylulose 5-phosphate + Iminoglycine + Thiocarboxy-[ThiS protein] <=> 2-[(2R,5Z)-2-Carboxy-4-methylthiazol-5(2H)-ylidene]ethyl phosphate + 2 H2O + H+ + [ThiS protein]  (cytosol)
   Genes: 1051349.3.4776.peg

14. thiazole phosphate synthesis (THZPSN)
   ATP + L-cysteine + 1-deoxy-D-xylulose 5-phosphate + L-tyrosine => 4-Hydroxy-benzyl alcohol + 4-Methyl-5-(2-phosphoethyl)-thiazole + L-alanine + AMP + CO2 + H2O + H+ + Diphosphate  (cytosol)
   Genes: unknown gene and BB94_RS01825 and BB94_RS01820 and unknown gene and BB94_RS01830 and unknown gene

Genes: BB94_RS01810, 1051349.3.4780_16.peg, 1051349.3.4776.peg, BB94_RS11295, BB94_RS11300, 1051349.3.2714_18.peg, 1051349.3.621_15.peg, BB94_RS01825, BB94_RS01820, BB94_RS01830, BB94_RS16570, BB94_RS20675, BB94_RS01815, 1051349.3.4779_5.peg